One subsystem of MIT1002_union_SEED_model (C-CoMP-STC/GEM-mit1002), a genome-scale metabolic model of Alteromonas macleodii: 9 reactions and 8 genes.
The model file names no subsystems; reactions are grouped by the subsystem or pathway that their identifiers have in BiGG, VMH, KEGG or MetaCyc, so a group may be only a fragment of its pathway.

- Pyruvate + Propanal ⇌ 4-Hydroxy-2-oxohexanoate in the cytosol_0. 4-hydroxy-2-oxopentanoate aldolase(p-xylene) (EC 4.1.3.-, 4.1.3.39, 4.1.3.43), encoded by MIT1002_02099.
- H2O + 2-Hydroxy-cis-hex-2,4-dienoate ⇌ 4-Hydroxy-2-oxohexanoate in the cytosol_0. 4-Hydroxy-2-oxohexanoate hydro-lyase (EC 4.2.1.80), encoded by MIT1002_02097.
- O2 + 4-Methylcatechol → H+ + 2-Hydroxy-5-methyl-cis,cis-muconic semialdehyde in the cytosol_0. 4-Methylcatechol:oxygen 2,3-oxidoreductase(decyclizing) (EC 1.13.11.2), encoded by MIT1002_02094.
- H2O + 2-Hydroxy-5-methyl-cis,cis-muconic semialdehyde ⇌ Formate + H+ + 2-Hydroxy-cis-hex-2,4-dienoate in the cytosol_0. 2-Hydroxy-5-methyl-cis,cis-muconic-semialdehyde formylhydrolase (EC 3.7.1.9), encoded by MIT1002_02096.
- H2O + NAD + 2-Hydroxy-5-methyl-cis,cis-muconic semialdehyde ⇌ NADH + 2 H+ + 2-Hydroxy-5-methyl-cis,cis-muconate in the cytosol_0. 2 hydroxy 5 methyl cis cis muconic semialdehyde NAD plus 6 oxidoreductase (EC 1.2.1.32), encoded by MIT1002_02095.
- 2-Hydroxy-5-methyl-cis,cis-muconate ⇌ 2-Oxo-5-methyl-cis-muconate in the cytosol_0. 2 Hydroxy 5 methyl cis cis muconate 2 Oxo 5 methyl cis muconate isomerase (EC 5.3.2.-), encoded by MIT1002_02101.
- H+ + 2-Oxo-5-methyl-cis-muconate → CO2 + 2-Hydroxy-cis-hex-2,4-dienoate in the cytosol_0. 2-Oxo-5-methyl-cis-muconate carboxy-lyase (EC 4.1.1.77), encoded by MIT1002_02100.
- O2 + 3-Methylcatechol → H+ + 2-Hydroxy-6-oxo-hept-2,4-dienoate in the cytosol_0. 3-Methylcatechol:oxygen 2,3-oxidoreductase(decyclizing) (EC 1.13.11.2), encoded by MIT1002_02094.
- NAD + CoA + Propanal ⇌ NADH + H+ + Propionyl-CoA in the cytosol_0. propanal NAD plus oxidoreductase CoA acylating (EC 1.2.1.-, 1.2.1.87), encoded by MIT1002_02098.

Subsystem: Xylene degradation